One carbon pool by folate in an organism or community that the file does not name
Subsystem of KG4_re.fbamodel (YunliEricHsieh/IMIC), a genome-scale metabolic model of an organism or community that the file does not name. It holds 9 reactions and 8 genes.
The model file names no subsystems; reactions are grouped by the subsystem or pathway that their identifiers have in BiGG, VMH, KEGG or MetaCyc, so a group may be only a fragment of its pathway.

- NADP + 5-Methyltetrahydrofolate ⇌ NADPH + H+ + 5-10-Methylenetetrahydrofolate in the cytosol. 5-methyltetrahydrofolate:NADP+ oxidoreductase (EC 1.5.1.20), encoded by gene-HLX46_RS07480.
- NADP + 5-10-Methylenetetrahydrofolate ⇌ NADPH + 5-10-Methenyltetrahydrofolate in the cytosol. 5,10-methylenetetrahydrofolate:NADP+ oxidoreductase (EC 1.5.1.5), encoded by gene-HLX46_RS11100.
- H2O + 5-10-Methenyltetrahydrofolate ⇌ H+ + 10-Formyltetrahydrofolate in the cytosol. 5,10-Methenyltetrahydrofolate 5-hydrolase(decyclizing) (EC 3.5.4.9), encoded by gene-HLX46_RS11100.
- 2 H+ + Tetrahydrofolate + N-Formyl-GAR ⇌ H2O + 5-10-Methenyltetrahydrofolate + GAR in the cytosol. rxn03005 (EC 2.1.2.2), encoded by gene-HLX46_RS12805.
- H2O + 5-10-Methenyltetrahydrofolate ⇌ H+ + 5-Formyltetrahydrofolate in the cytosol. S-Aminomethyldihydrolipoylprotein:(6S)-tetrahydrofolate aminomethyltransferase (ammonia-forming) (EC 2.1.2.10), encoded by gene-HLX46_RS04420.
- ATP + 5-Formyltetrahydrofolate → ADP + Phosphate + 5-10-Methenyltetrahydrofolate in the cytosol. 5-Formyltetrahydrofolate cyclo-ligase (ADP-forming) (EC 6.3.3.2), encoded by gene-HLX46_RS05840.
- ATP + Formate + Tetrahydrofolate → ADP + Phosphate + 10-Formyltetrahydrofolate in the cytosol. Formate:tetrahydrofolate ligase (ADP-forming) (EC 6.3.4.3), encoded by gene-HLX46_RS11010.
- NADP + Tetrahydrofolate ⇌ NADPH + H+ + Dihydrofolate in the cytosol. 5,6,7,8-Tetrahydrofolate:NADP+ oxidoreductase (EC 1.5.1.3), encoded by gene-HLX46_RS04660 and gene-HLX46_RS02095.
- NADP + Dihydrofolate ⇌ NADPH + H+ + Folate in the cytosol. Dihydrofolate:NADP+ oxidoreductase (EC 1.5.1.3), encoded by gene-HLX46_RS02095 and gene-HLX46_RS04660.

Genes: gene-HLX46_RS07480, gene-HLX46_RS11100, gene-HLX46_RS05840, gene-HLX46_RS11010, gene-HLX46_RS12805, gene-HLX46_RS04420, gene-HLX46_RS02095, gene-HLX46_RS04660